Cardiolipin Biosynthesis CL(10:0/26:1(9Z)/10:0/26:1(11Z)) (PW005873)

Organism: Saccharomyces cerevisiae S288C
Source: YMDB

Proteins:
Probable 1-acyl-sn-glycerol-3-phosphate acyltransferase (SLC1, YDL052C, P33333); Glycerol-3-phosphate O-acyltransferase 1 (GPT1, YBL011W, P32784); Glycerol-3-phosphate O-acyltransferase 2 (GPT2, YKR067W, P36148); Lysophospholipid acyltransferase (ALE1, YOR175C, Q08548); CDP-diacylglycerol--glycerol-3-phosphate 3-phosphatidyltransferase (PGS1, YCL004W, P25578); Phosphatidate cytidylyltransferase (CDS1, YBR029C, P38221); Cardiolipin synthase (CRD1, YDL142C, Q07560); Lipase 5 (TGL5, YOR081C, Q12043); Lipase 4 (TGL4, YKR089C, P36165); Phosphatidylglycerophosphatase GEP4, mitochondrial (GEP4, YHR100C, P38812); Taz1p (N1NWI7); Cld1p (N1P9W4); Mitochondrial distribution and morphology protein 35 (MDM35, YKL053C-A, O60200); Mitochondrial distribution and morphology protein 10 (MDM10, YAL010C, P18409); Maintenance of mitochondrial morphology protein 1 (MMM1, YLL006W, P41800); Mitochondrial distribution and morphology protein 34 (MDM34, YGL219C, P53083); Phosphatidate cytidylyltransferase, mitochondrial (TAM41, YGR046W, P53230); Protein UPS1, mitochondrial (UPS1, YLR193C, Q05776); Lysophosphatidic acid:oleoyl-CoA acyltransferase 1 (LOA1, YPR139C, Q06508); Mitochondrial distribution and morphology protein 12 (MDM12, YOL009C, Q92328)

Metabolites:
Coenzyme A; Glycerol 3-phosphate; Pyrophosphate; LPA(16:0/0:0); Cytidine triphosphate; Palmityl-CoA; Dihydroxyacetone phosphate; Cytidine monophosphate; NADPH; NADP; hexadec-2-enoyl-CoA; palmitoyl-CoA; hydron; water; phosphate; PA(16:0/16:1(9Z)); CL(10:0/26:1(9Z)/10:0/26:1(11Z)); 1-MLCL(0:0/16:0/16:0/16:0); 2-MLCL(16:0/16:0/16:0/0:0); CDP-DG(10:0/26:1(11Z)); CDP-DG(10:0/26:1(9Z)); PA(10:0/26:1(9Z)); PGP(10:0/26:1(9Z)); PG(10:0/26:1(9Z)); Glycerone phosphate

Reactions of these enzymes among the pathway's metabolites:
1. PA(10:0/26:1(9Z)) + Hydrogen Ion + Cytidine triphosphate => Pyrophosphate + CDP-DG(10:0/26:1(9Z)); enzyme: Phosphatidate cytidylyltransferase (CDS1), Phosphatidate cytidylyltransferase, mitochondrial (TAM41)
2. CDP-DG(10:0/26:1(9Z)) + Glycerol 3-phosphate => PGP(10:0/26:1(9Z)) + Hydrogen Ion + Cytidine monophosphate; enzyme: CDP-diacylglycerol--glycerol-3-phosphate 3-phosphatidyltransferase (PGS1)
3. PGP(10:0/26:1(9Z)) + Water => Phosphate + PG(10:0/26:1(9Z)); enzyme: Phosphatidylglycerophosphatase GEP4, mitochondrial (GEP4)
4. PG(10:0/26:1(9Z)) + CDP-DG(10:0/26:1(11Z)) => Cytidine monophosphate + Hydrogen Ion + CL(10:0/26:1(9Z)/10:0/26:1(11Z)); enzyme: Cardiolipin synthase (CRD1)
5. CL(10:0/26:1(9Z)/10:0/26:1(11Z)) => 1-MLCL(0:0/16:0/16:0/16:0); enzyme: Cld1p (N1P9W4)
6. 2-MLCL(16:0/16:0/16:0/0:0) => CL(10:0/26:1(9Z)/10:0/26:1(11Z)); enzyme: Taz1p (N1NWI7)